Streptomycin biosynthesis in Syntrophomonas sp. DTU018
Subsystem of 1671629.0 (lanl/friendlyNets), a genome-scale metabolic model of Syntrophomonas sp. DTU018. It holds 3 reactions and 3 genes.
The model file names no subsystems; reactions are grouped by the subsystem or pathway that their identifiers have in BiGG, VMH, KEGG or MetaCyc, so a group may be only a fragment of its pathway.

1. dTTP:alpha-D-glucose-1-phosphate thymidylyltransferase, EC 2.7.7.24
   Glucose-1-phosphate + TTP => PPi + dTDPglucose  (cytosol)
   Genes: HCF70779.1

2. dTDPglucose 4,6-hydro-lyase, EC 4.2.1.46
   dTDPglucose => dTDP-4-oxo-6-deoxy-D-glucose + H2O  (cytosol)
   Genes: HCF70780.1

3. 1D-myo-Inositol 3-phosphate phosphohydrolase, EC 3.1.3.25
   Inositol 3-phosphate + H2O => Phosphate + L-Inositol  (cytosol)
   Genes: HCF70124.1

Genes: HCF70780.1, HCF70779.1, HCF70124.1